Inositol phosphate metabolism in Hoylesella buccalis ATCC 35310
Subsystem of 679190.3 (emmamglass/ProbioticsAndWomensHealth), a genome-scale metabolic model of Hoylesella buccalis ATCC 35310. It holds 6 reactions and 9 genes.
The model file names no subsystems; reactions are grouped by the subsystem or pathway that their identifiers have in BiGG, VMH, KEGG or MetaCyc, so a group may be only a fragment of its pathway.
The model names genes by KEGG entries, such as fpp:FPB0191_00112. These are probably homologs, not this organism's own genes.

1. Inositol-1,3,4,5-Tetrakisphosphate 3-Phosphatase (rxn17854_c), EC 3.1.3.62
   Inositol 1,3,4,5-tetrakisphosphate + H2O <=> Ins(1,4,5)P3 + Phosphate  (cytosol)
   Genes: fpp:FPB0191_00112

2. Scyllo-Inositol:Nad+ Oxidoreductase (rxn16800_c), EC 1.1.1.-, 1.1.1.370
   scyllo-Inositol + NAD <=> 2-Inosose + NADH + H+  (cytosol)
   Genes: ptb:DER53_15280 or psac:PSM36_1243

3. scyllo-inositol:NADP+ oxidoreductase (rxn16801_c), EC 1.1.1.-, 1.1.1.371
   NADP + scyllo-Inositol <=> NADPH + H+ + 2-Inosose  (cytosol)
   Genes: fgi:OP10G_4641 or sif:Sinf_1463

4. 2,4,6/3,5-Pentahydroxycyclohexanone hydro-lyase (rxn02007_c), EC 4.2.1.44
   2-Inosose => DKDI + H2O  (cytosol)
   Genes: ruk:A4V00_06875

5. Myo-Inositol-Hexaphosphate 3-Phosphohydrolase (rxn28543_c), EC 3.1.3.62, 3.1.3.8
   Phytate + H2O <=> Inositol 1,2,4,5,6-pentakisphosphate + Phosphate  (cytosol)
   Genes: nsp:BMF81_00383

6. D-Chiro-Inositol:Nad+ Oxidoreductase (rxn16798_c), EC 1.1.1.18, 1.1.1.369
   (+)-chiro-inositol + NAD <=> (2R,3R,4S,5S,6R)-2,3,4,5,6-pentahydroxycyclohexanone + NADH + H+  (cytosol)
   Genes: pdi:BDI_1154 or add:HUW48_04435